Metabolic pathways - Aspergillus niger (black aspergilli) (part 7 of 7)
KEGG pathway ang01100
Organism: Aspergillus niger (black aspergilli) (Eukaryotes > Fungi > Ascomycetes > Eurotiomycetes)
Genes are placed on KEGG's reference pathway by orthology. The organism may not use every step.
Only part of this genome's gene assignments is listed here.

Further reactions
  Acyl-[acyl-carrier protein] <=> trans-2,3-Dehydroacyl-[acyl-carrier protein]. Acyl-[acyl-carrier protein] + NADP+ <=> trans-2,3-Dehydroacyl-[acyl-carrier protein] + NADPH + H+ (R01404, EC 1.3.1.-). Catalysed by fatty acid synthase subunit beta, fungi type: An08g10860, An09g01740, An12g01990; mitochondrial enoyl-[acyl-carrier protein] reductase / trans-2-enoyl-CoA reductase: An01g00120.
  5-Methylcytosine <=> Thymine. 5-Methylcytosine + H2O <=> Thymine + Ammonia (R01411, EC 3.5.4.1). Catalysed by cytosine/creatinine deaminase: An01g04260.
  1,4-beta-D-Xylan <=> D-Xylose. D-Xylose + 1,4-beta-D-Xylan <=> 1,4-beta-D-Xylan + H2O (R01433, EC 3.2.1.37). Catalysed by xylan 1,4-beta-xylosidase: xlnD (An01g09960).
  D-Xylonate <=> 2-Dehydro-3-deoxy-D-xylonate. D-Xylonate <=> 2-Dehydro-3-deoxy-D-xylonate + H2O (R02429, EC 4.2.1.82). Catalysed by xylonate dehydratase: An15g06700.
  D-Xylose <=> Xylitol. Xylitol + NADP+ <=> D-Xylose + NADPH + H+ (R01431, EC 1.1.1.307, 1.1.1.431). Catalysed by D-xylose reductase: xyrA (An01g03740).
  D-Xylose <=> Xylitol. Xylitol + NAD+ <=> D-Xylose + NADH + H+ (R09477, EC 1.1.1.307, 1.1.1.430). Catalysed by D-xylose reductase: xyrA.
  (R)-S-Lactoylglutathione <=> (R)-Lactate. (R)-S-Lactoylglutathione + H2O <=> Glutathione + (R)-Lactate (R01736, EC 3.1.2.6). Catalysed by hydroxyacylglutathione hydrolase: An14g06340.
  O-Acetyl-L-homoserine <=> L-Homoserine. Acetyl-CoA + L-Homoserine <=> CoA + O-Acetyl-L-homoserine (R01776, EC 2.3.1.31). Catalysed by homoserine O-acetyltransferase/O-succinyltransferase: An17g00630.
  ADP-ribose <=> alpha-D-Ribose 1-phosphate. ADP-ribose + H2O <=> alpha-D-Ribose 1-phosphate + AMP (R01885, EC 3.6.1.21). Catalysed by ADP-sugar diphosphatase: An03g04500.
  D-Glucosamine <=> D-Glucosamine 6-phosphate. ATP + D-Glucosamine <=> ADP + D-Glucosamine 6-phosphate (R01961, EC 2.7.1.1). Catalysed by hexokinase: hxk, An06g00380, GlkA, An13g00510.
  D-Glucosamine <=> D-Glucosaminide. D-Glucosamine + D-Glucosaminide <=> D-Glucosaminide + H2O (R01966, EC 3.2.1.165). Catalysed by exo-1,4-beta-D-glucosaminidase: An01g06630.
  Imidazole-4-acetaldehyde <=> Imidazole-4-acetate. Imidazole-4-acetaldehyde + NAD+ + H2O <=> Imidazole-4-acetate + NADH + H+ (R04065, EC 1.2.1.3). Catalysed by aldehyde dehydrogenase (NAD+): An04g03400, aldA, An08g10820, An10g00850, An18g04130.
  N-Methylhistamine <=> Methylimidazole acetaldehyde. N-Methylhistamine + H2O + Oxygen <=> Methylimidazole acetaldehyde + Ammonia + Hydrogen peroxide (R04674, EC 1.4.3.4). Catalysed by monoamine oxidase: An01g01840, An12g05210, An12g10150, An13g03560.
  5alpha-Pregnane-3,20-dione <=> Progesterone. 5alpha-Pregnane-3,20-dione + NADP+ <=> Progesterone + NADPH + H+ (R02208, EC 1.3.1.22). Catalysed by 3-oxo-5-alpha-steroid 4-dehydrogenase 1: An04g01740; 3-oxo-5-alpha-steroid 4-dehydrogenase 3 / polyprenol reductase: An18g04290.
  Arachidonate <=> Phosphatidylcholine. Phosphatidylcholine + H2O <=> 1-Acyl-sn-glycero-3-phosphocholine + Arachidonate (R01317, EC 3.1.1.4). Catalysed by TAG lipase / steryl ester hydrolase / phospholipase A2 / LPA acyltransferase: An04g03220; cytosolic phospholipase A2: An02g04040.
  14,15-EET <=> 14,15-DHET. 14,15-EET + H2O <=> 14,15-DHET (R07108, EC 3.3.2.10). Catalysed by soluble epoxide hydrolase / lipid-phosphate phosphatase: An01g14420.
  11,12-EET <=> 11,12-DHET. 11,12-EET + H2O <=> 11,12-DHET (R07109, EC 3.3.2.10). Catalysed by soluble epoxide hydrolase / lipid-phosphate phosphatase: An01g14420.
  8,9-EET <=> 8,9-DHET. 8,9-EET + H2O <=> 8,9-DHET (R07110, EC 3.3.2.10). Catalysed by soluble epoxide hydrolase / lipid-phosphate phosphatase: An01g14420.
  5,6-EET <=> 5,6-DHET. 5,6-EET + H2O <=> 5,6-DHET (R07111, EC 3.3.2.10). Catalysed by soluble epoxide hydrolase / lipid-phosphate phosphatase: An01g14420.
  Nicotinamide D-ribonucleotide <=> NAD+. NAD+ + H2O <=> AMP + Nicotinamide D-ribonucleotide (R00103, EC 3.6.1.22). Catalysed by NAD+ diphosphatase: An09g05670.
  Deoxycytidine <=> Deoxyuridine. Deoxycytidine + H2O <=> Deoxyuridine + Ammonia (R02485, EC 3.5.4.5). Catalysed by cytidine deaminase: An03g06870.
  Cinnamoyl-CoA <=> trans-Cinnamate. ATP + trans-Cinnamate + CoA <=> AMP + Diphosphate + Cinnamoyl-CoA (R02255, EC 6.2.1.12). Catalysed by 4-coumarate--CoA ligase: An16g04830.
  (R)-S-Lactoylglutathione <=> Methylglyoxal. (R)-S-Lactoylglutathione <=> Glutathione + Methylglyoxal (R02530, EC 4.4.1.5). Catalysed by lactoylglutathione lyase: An02g05670, An11g02860.
  N-Trimethyl-2-aminoethylphosphonate <=> CMP-N-trimethyl-2-aminoethylphosphonate. CTP + N-Trimethyl-2-aminoethylphosphonate <=> Diphosphate + CMP-N-trimethyl-2-aminoethylphosphonate (R02590, EC 2.7.7.15). Catalysed by choline-phosphate cytidylyltransferase: An08g00840.
  beta-D-Fructose 6-phosphate <=> alpha-D-Glucose 6-phosphate. alpha-D-Glucose 6-phosphate <=> beta-D-Fructose 6-phosphate (R02740, EC 5.3.1.9). Catalysed by glucose-6-phosphate isomerase: An16g05420.
  2-Deoxy-D-ribose 5-phosphate <=> D-Glyceraldehyde 3-phosphate. 2-Deoxy-D-ribose 5-phosphate <=> D-Glyceraldehyde 3-phosphate + Acetaldehyde (R01066, EC 4.1.2.4). Catalysed by deoxyribose-phosphate aldolase: An02g00250.
  2-Deoxy-D-ribose 5-phosphate <=> Deoxyribose. 2-Deoxy-D-ribose 5-phosphate + ADP <=> Deoxyribose + ATP (R02750, EC 2.7.1.15). Catalysed by ribokinase: An15g07500.
  3-Oxoacyl-[acyl-carrier protein] <=> (3R)-3-Hydroxyacyl-[acyl-carrier protein]. (3R)-3-Hydroxyacyl-[acyl-carrier protein] + NADP+ <=> 3-Oxoacyl-[acyl-carrier protein] + NADPH + H+ (R02767, EC 1.1.1.100). Catalysed by 3-oxoacyl-[acyl-carrier protein] reductase: An03g02840, An07g01830, An12g05100, An16g04520.
  5-Hydroxyindoleacetaldehyde <=> Serotonin. Serotonin + H2O + Oxygen <=> 5-Hydroxyindoleacetaldehyde + Ammonia + Hydrogen peroxide (R02908, EC 1.4.3.4). Catalysed by monoamine oxidase: An01g01840, An12g05210, An12g10150, An13g03560.
  Leukotriene B4 <=> Leukotriene A4. Leukotriene A4 + H2O <=> Leukotriene B4 (R03057, EC 3.3.2.6). Catalysed by leukotriene-A4 hydrolase: An05g00070.
  3-Mercaptolactate <=> Mercaptopyruvate. 3-Mercaptolactate + NAD+ <=> Mercaptopyruvate + NADH + H+ (R03104, EC 1.1.1.27). Catalysed by L-lactate dehydrogenase: An04g08220.
  4-Trimethylammoniobutanal <=> 4-Trimethylammoniobutanoate. 4-Trimethylammoniobutanal + NAD+ + H2O <=> 4-Trimethylammoniobutanoate + NADH + H+ (R03283, EC 1.2.1.3). Catalysed by aldehyde dehydrogenase (NAD+): An04g03400, aldA, An08g10820, An10g00850, An18g04130.
  2-Carboxy-2,5-dihydro-5-oxofuran-2-acetate <=> 3-Carboxy-cis,cis-muconate (R03307, EC 5.5.1.2). Catalysed by 3-carboxy-cis,cis-muconate cycloisomerase: An01g02970, An14g01340.
  Pseudouridine <=> Pseudouridine 5'-phosphate. ATP + Pseudouridine <=> ADP + Pseudouridine 5'-phosphate (R03315, EC 2.7.1.83). Catalysed by pseudouridylate synthase / pseudouridine kinase: An02g14550.
  N6,N6,N6-Trimethyl-L-lysine <=> (3S)-3-Hydroxy-N6,N6,N6-trimethyl-L-lysine. N6,N6,N6-Trimethyl-L-lysine + 2-Oxoglutarate + Oxygen <=> (3S)-3-Hydroxy-N6,N6,N6-trimethyl-L-lysine + Succinate + CO2 (R03451, EC 1.14.11.8). Catalysed by trimethyllysine dioxygenase: An18g05220.
  2-Carboxy-2,5-dihydro-5-oxofuran-2-acetate <=> 2-Oxo-2,3-dihydrofuran-5-acetate. 2-Carboxy-2,5-dihydro-5-oxofuran-2-acetate <=> 2-Oxo-2,3-dihydrofuran-5-acetate + CO2 (R03470, EC 4.1.1.44). Catalysed by 4-carboxymuconolactone decarboxylase: An03g06020.
  2-Hydroxyglutarate <=> 2-Oxoglutarate. 2-Hydroxyglutarate + FAD <=> 2-Oxoglutarate + FADH2 (R03534, EC 1.1.99.2). Catalysed by 2-hydroxyglutarate dehydrogenase: An01g02920.
  Carbamate <=> Carbamoyl phosphate. ATP + Carbamate <=> ADP + Carbamoyl phosphate (R01395, EC 6.3.5.5). Catalysed by carbamoyl-phosphate synthase large subunit: An16g04970; carbamoyl-phosphate synthase small subunit: An17g00820; carbamoyl-phosphate synthase / aspartate carbamoyltransferase: An08g07420.
  D-Allose 6-phosphate <=> D-Allulose 6-phosphate (R09030, EC 5.3.1.6). Catalysed by ribose 5-phosphate isomerase B: An02g02930.
  Linoleate <=> Phosphatidylcholine. Phosphatidylcholine + H2O <=> 1-Acyl-sn-glycero-3-phosphocholine + Linoleate (R07064, EC 3.1.1.4). Catalysed by TAG lipase / steryl ester hydrolase / phospholipase A2 / LPA acyltransferase: An04g03220; cytosolic phospholipase A2: An02g04040.
  Aminoacetone <=> Methylglyoxal. Aminoacetone + H2O + Oxygen <=> Methylglyoxal + Ammonia + Hydrogen peroxide (R02529, EC 1.4.3.21, 1.4.3.4). Catalysed by monoamine oxidase: An01g01840, An12g05210, An12g10150, An13g03560; primary-amine oxidase: An02g10920, An03g00730, An07g06400, AO-I, An13g00710, An17g00010.
  Tryparedoxin <=> Tryparedoxin disulfide. 2'-Deoxyribonucleoside diphosphate + Tryparedoxin disulfide + H2O <=> Ribonucleoside diphosphate + Tryparedoxin (R08363, EC 1.17.4.1). Catalysed by ribonucleoside-diphosphate reductase subunit M1: An04g01080; ribonucleoside-diphosphate reductase subunit M2: An14g06870.
  Protein lysine <=> Protein N6-methyl-L-lysine. Protein lysine + S-Adenosyl-L-methionine <=> Protein N6-methyl-L-lysine + S-Adenosyl-L-homocysteine (R03875, EC 2.1.1.354, 2.1.1.355, 2.1.1.360). Catalysed by [histone H3]-lysine4 N-trimethyltransferase ASH1L: An11g09860; [histone H3]-lysine9 N-trimethyltransferase SUV39H: An08g03380; [histone H3]-lysine4 N-trimethyltransferase SETD1: An18g06840; [histone H3]-lysine79 N-trimethyltransferase: An09g02720.
  Protein N6-methyl-L-lysine <=> Protein N6,N6-dimethyl-L-lysine. S-Adenosyl-L-methionine + Protein N6-methyl-L-lysine <=> S-Adenosyl-L-homocysteine + Protein N6,N6-dimethyl-L-lysine (R04866, EC 2.1.1.354, 2.1.1.355, 2.1.1.360, 2.1.1.362). Catalysed by [histone H3]-lysine4 N-trimethyltransferase ASH1L: An11g09860; [histone H3]-lysine9 N-trimethyltransferase SUV39H: An08g03380; [histone H3]-lysine4 N-trimethyltransferase SETD1: An18g06840; [histone H3]-lysine79 N-trimethyltransferase: An09g02720; [histone H4]-N-methyl-L-lysine20 N-methyltransferase: An12g03880.
  Protein N6,N6-dimethyl-L-lysine <=> Protein N6,N6,N6-trimethyl-L-lysine. S-Adenosyl-L-methionine + Protein N6,N6-dimethyl-L-lysine <=> S-Adenosyl-L-homocysteine + Protein N6,N6,N6-trimethyl-L-lysine (R04867, EC 2.1.1.354, 2.1.1.355, 2.1.1.360). Catalysed by [histone H3]-lysine4 N-trimethyltransferase ASH1L: An11g09860; [histone H3]-lysine9 N-trimethyltransferase SUV39H: An08g03380; [histone H3]-lysine4 N-trimethyltransferase SETD1: An18g06840; [histone H3]-lysine79 N-trimethyltransferase: An09g02720.
  Glutaminyl-tRNA <=> L-Glutamyl-tRNA(Gln). Glutaminyl-tRNA + L-Glutamate + Orthophosphate + ADP <=> L-Glutamyl-tRNA(Gln) + L-Glutamine + ATP + H2O (R03905, EC 6.3.5.7). Catalysed by aspartyl-tRNA(Asn)/glutamyl-tRNA(Gln) amidotransferase subunit B: An02g07260.
  3-Hydroxyisovaleryl-CoA <=> 3-Methylcrotonyl-CoA. 3-Hydroxyisovaleryl-CoA <=> 3-Methylcrotonyl-CoA + H2O (R04137, EC 4.2.1.17). Catalysed by enoyl-CoA hydratase: An02g02820.
  Globoside <=> alpha-D-Galactosyl-(1->4)-beta-D-galactosyl-(1->4)-beta-D-glucosyl-(1<->1)-ceramide. alpha-D-Galactosyl-(1->4)-beta-D-galactosyl-(1->4)-beta-D-glucosyl-(1<->1)-ceramide + N-Acetyl-D-galactosamine <=> Globoside + H2O (R04184, EC 3.2.1.52). Catalysed by hexosaminidase: An01g01920, An03g02960, An09g02240.
  alpha-D-Galactosyl-(1->4)-beta-D-galactosyl-(1->4)-beta-D-glucosyl-(1<->1)-ceramide <=> Lactosylceramide. alpha-D-Galactosyl-(1->4)-beta-D-galactosyl-(1->4)-beta-D-glucosyl-(1<->1)-ceramide + H2O <=> D-Galactose + Lactosylceramide (R03618, EC 3.2.1.22). Catalysed by alpha-galactosidase: An01g01320, aglB, aglA, aglC, An11g06330, An14g01800.
  (2S,3S)-3-Hydroxy-2-methylbutanoyl-CoA <=> 2-Methylacetoacetyl-CoA. (2S,3S)-3-Hydroxy-2-methylbutanoyl-CoA + NAD+ <=> 2-Methylacetoacetyl-CoA + NADH + H+ (R04203, EC 1.1.1.35). Catalysed by 3-hydroxyacyl-CoA dehydrogenase: An12g03260, An19g00140.
  (2S,3S)-3-Hydroxy-2-methylbutanoyl-CoA <=> 2-Methylbut-2-enoyl-CoA. (2S,3S)-3-Hydroxy-2-methylbutanoyl-CoA <=> 2-Methylbut-2-enoyl-CoA + H2O (R04204, EC 4.2.1.17). Catalysed by enoyl-CoA hydratase: An02g02820.
  2-Methylbut-2-enoyl-CoA <=> (S)-2-Methylbutanoyl-CoA. (S)-2-Methylbutanoyl-CoA + Acceptor <=> 2-Methylbut-2-enoyl-CoA + Reduced acceptor (R03172, EC 1.3.8.7). Catalysed by acyl-CoA dehydrogenase: An17g01150.
  2-Aminoethylphosphonate <=> CMP-2-aminoethylphosphonate. CTP + 2-Aminoethylphosphonate <=> Diphosphate + CMP-2-aminoethylphosphonate (R04247, EC 2.7.7.14). Catalysed by ethanolamine-phosphate cytidylyltransferase: An04g00140.
  CMP-2-aminoethylphosphonate <=> Diacylglyceryl-2-aminoethylphosphonate. CMP-2-aminoethylphosphonate + 1,2-Diacyl-sn-glycerol <=> CMP + Diacylglyceryl-2-aminoethylphosphonate (R04920, EC 2.7.8.1). Catalysed by ethanolaminephosphotransferase: An11g09660, An16g07870.
  trans-3-Hydroxy-L-proline <=> 1-Pyrroline-2-carboxylate. trans-3-Hydroxy-L-proline <=> 1-Pyrroline-2-carboxylate + H2O (R04374, EC 4.2.1.77). Catalysed by trans-L-3-hydroxyproline dehydratase: An08g04750.
  O-1-Alk-1-enyl-2-acyl-sn-glycero-3-phosphoethanolamine <=> 1-Alkenyl-2-acylglycerol. O-1-Alk-1-enyl-2-acyl-sn-glycero-3-phosphoethanolamine + H2O <=> 1-Alkenyl-2-acylglycerol + Ethanolamine phosphate (R07381, EC 3.1.4.3). Catalysed by phospholipase C: An01g11130, An01g14940, An13g03600.
  O-1-Alk-1-enyl-2-acyl-sn-glycero-3-phosphoethanolamine <=> 1-Alkenyl-2-acylglycerol. O-1-Alk-1-enyl-2-acyl-sn-glycero-3-phosphoethanolamine + CMP <=> 1-Alkenyl-2-acylglycerol + CDP-ethanolamine (R07384, EC 2.7.8.1). Catalysed by ethanolaminephosphotransferase: An11g09660, An16g07870.
  O-1-Alk-1-enyl-2-acyl-sn-glycero-3-phosphoethanolamine <=> 2-Acyl-1-(1-alkenyl)-sn-glycero-3-phosphate. O-1-Alk-1-enyl-2-acyl-sn-glycero-3-phosphoethanolamine + H2O <=> 2-Acyl-1-(1-alkenyl)-sn-glycero-3-phosphate + Ethanolamine (R07385, EC 3.1.4.4). Catalysed by phospholipase D1/2: An07g02240, An11g11010, An15g07040.
  N-Acetyl-D-galactosaminyl-(N-acetylneuraminyl)-D-galactosyl-D-glucosylceramide <=> GM3. N-Acetyl-D-galactosaminyl-(N-acetylneuraminyl)-D-galactosyl-D-glucosylceramide + H2O <=> GM3 + N-Acetyl-D-galactosamine (R04586, EC 3.2.1.52). Catalysed by hexosaminidase: An01g01920, An03g02960, An09g02240.
  5-Hydroxyindoleacetaldehyde <=> 5-Hydroxyindoleacetate. 5-Hydroxyindoleacetaldehyde + NAD+ + H2O <=> 5-Hydroxyindoleacetate + H+ + NADH (R04903, EC 1.2.1.3). Catalysed by aldehyde dehydrogenase (NAD+): An04g03400, aldA, An08g10820, An10g00850, An18g04130.
  5-Hydroxykynurenamine <=> 4,6-Dihydroxyquinoline. 5-Hydroxykynurenamine + H2O + Oxygen <=> 4,6-Dihydroxyquinoline + Ammonia + Hydrogen peroxide + H2O (R04908, EC 1.4.3.4). Catalysed by monoamine oxidase: An01g01840, An12g05210, An12g10150, An13g03560.
  Se-Methyl-L-selenocysteine <=> Methaneselenol. Se-Methyl-L-selenocysteine + H2O <=> Pyruvate + Ammonia + Methaneselenol (R09366, EC 4.4.1.1). Catalysed by cystathionine gamma-lyase: An16g08720.
  L-Selenocystathionine <=> Selenohomocysteine. L-Selenocystathionine + H2O <=> Selenohomocysteine + Ammonia + Pyruvate (R04941, EC 4.4.1.13). Catalysed by cysteine-S-conjugate beta-lyase: An14g00930.
  L-Selenomethionine <=> Methaneselenol. L-Selenomethionine + H2O <=> Methaneselenol + Ammonia + 2-Oxobutanoate (R04770, EC 4.4.1.1). Catalysed by cystathionine gamma-lyase: An16g08720.
  L-Selenomethionine <=> Selenomethionyl-tRNA(Met). ATP + L-Selenomethionine + tRNA(Met) <=> AMP + Diphosphate + Selenomethionyl-tRNA(Met) (R04773, EC 6.1.1.10). Catalysed by methionyl-tRNA synthetase: An04g02230, An08g00510.
  D-Urobilinogen <=> Bilirubin beta-diglucuronide. Bilirubin beta-diglucuronide + 2 H2O + 3 Reduced acceptor <=> D-Urobilinogen + 2 D-Glucuronate + 3 Acceptor (R04979, EC 3.2.1.31). Catalysed by beta-glucuronidase: An01g01260.
  GA2 <=> Lactosylceramide. GA2 + H2O <=> Lactosylceramide + N-Acetyl-D-galactosamine (R03492, EC 3.2.1.52). Catalysed by hexosaminidase: An01g01920, An03g02960, An09g02240.
  trans-3-Chloroacrylic acid <=> trans-3-Chloroallyl aldehyde. trans-3-Chloroallyl aldehyde + H2O <=> trans-3-Chloroacrylic acid + 2 H+ (R05237, EC 1.2.1.3). Catalysed by aldehyde dehydrogenase (NAD+): An04g03400, aldA, An08g10820, An10g00850, An18g04130.
  trans-3-Chloroallyl aldehyde <=> trans-3-Chloro-2-propene-1-ol. trans-3-Chloro-2-propene-1-ol + NAD+ <=> trans-3-Chloroallyl aldehyde + NADH + H+ (R05233, EC 1.1.1.1). Catalysed by S-(hydroxymethyl)glutathione dehydrogenase / alcohol dehydrogenase: An10g00510; alcohol dehydrogenase, propanol-preferring: An01g12170, An02g02870, An08g09750, An11g04150, An13g00950, An14g02160, An16g00400, adhA.
  cis-3-Chloroacrylic acid <=> cis-3-Chloroallyl aldehyde. cis-3-Chloroallyl aldehyde + H2O <=> cis-3-Chloroacrylic acid + 2 H+ (R05238, EC 1.2.1.3). Catalysed by aldehyde dehydrogenase (NAD+): An04g03400, aldA, An08g10820, An10g00850, An18g04130.
  cis-3-Chloroallyl aldehyde <=> cis-3-Chloro-2-propene-1-ol. cis-3-Chloro-2-propene-1-ol + NAD+ <=> cis-3-Chloroallyl aldehyde + NADH + H+ (R05234, EC 1.1.1.1). Catalysed by S-(hydroxymethyl)glutathione dehydrogenase / alcohol dehydrogenase: An10g00510; alcohol dehydrogenase, propanol-preferring: An01g12170, An02g02870, An08g09750, An11g04150, An13g00950, An14g02160, An16g00400, adhA.
  Chloroacetic acid <=> Chloroacetaldehyde. Chloroacetaldehyde + NAD+ + H2O <=> Chloroacetic acid + NADH + H+ (R05286, EC 1.2.1.3). Catalysed by aldehyde dehydrogenase (NAD+): An04g03400, aldA, An08g10820, An10g00850, An18g04130.
  Chloroacetic acid <=> Glycolate. Chloroacetic acid + H2O <=> Glycolate + Hydrochloric acid (R05287, EC 3.8.1.2). Catalysed by 2-haloacid dehalogenase: An18g05550.
  cis-2-Chloro-4-carboxymethylenebut-2-en-1,4-olide <=> 2-Chloromaleylacetate. cis-2-Chloro-4-carboxymethylenebut-2-en-1,4-olide + H2O <=> 2-Chloromaleylacetate (R05511, EC 3.1.1.45). Catalysed by carboxymethylenebutenolidase: An07g09680, An08g08300.
  1-Phosphatidyl-1D-myo-inositol 3,5-bisphosphate <=> 1-Phosphatidyl-1D-myo-inositol 3-phosphate. ATP + 1-Phosphatidyl-1D-myo-inositol 3-phosphate <=> ADP + 1-Phosphatidyl-1D-myo-inositol 3,5-bisphosphate (R05802, EC 2.7.1.150). Catalysed by 1-phosphatidylinositol-3-phosphate 5-kinase: An07g08980.
  L-Allothreonine <=> Glycine. L-Allothreonine <=> Glycine + Acetaldehyde (R06171, EC 4.1.2.48). Catalysed by threonine aldolase: An02g13090, An07g00680, An15g03260.
  D-Arabitol <=> D-Xylulose. D-Arabitol + NADP+ <=> D-Xylulose + NADPH + H+ (R07143, EC 1.1.1.287). Catalysed by D-arabinitol dehydrogenase (NADP+): An01g03480, An05g02000.
  D-Arabitol <=> D-Ribulose. D-Arabitol + NADP+ <=> D-Ribulose + NADPH + H+ (R07144, EC 1.1.1.287). Catalysed by D-arabinitol dehydrogenase (NADP+): An01g03480, An05g02000.
  1-(1-Alkenyl)-sn-glycero-3-phosphoethanolamine <=> O-1-Alk-1-enyl-2-acyl-sn-glycero-3-phosphoethanolamine. O-1-Alk-1-enyl-2-acyl-sn-glycero-3-phosphoethanolamine + H2O <=> 1-(1-Alkenyl)-sn-glycero-3-phosphoethanolamine + Carboxylate (R07379, EC 3.1.1.4). Catalysed by TAG lipase / steryl ester hydrolase / phospholipase A2 / LPA acyltransferase: An04g03220; cytosolic phospholipase A2: An02g04040.
  4-Fluoromuconolactone <=> 2-Maleylacetate. 4-Fluoromuconolactone + H2O <=> 2-Maleylacetate + Hydrofluoric acid (R08121, EC 3.1.1.45). Catalysed by carboxymethylenebutenolidase: An07g09680, An08g08300.
  Phosphatidylinositol-3,4,5-trisphosphate <=> 1-Phosphatidyl-1D-myo-inositol 3,4-bisphosphate. Phosphatidylinositol-3,4,5-trisphosphate + H2O <=> 1-Phosphatidyl-1D-myo-inositol 3,4-bisphosphate + Orthophosphate (R09827, EC 3.1.3.36). Catalysed by inositol polyphosphate 5-phosphatase INPP5B/F: An03g03860; synaptojanin: An13g00020.
  1D-chiro-Inositol <=> 1-Keto-D-chiro-inositol. 1D-chiro-Inositol + NAD+ <=> 1-Keto-D-chiro-inositol + NADH + H+ (R09951, EC 1.1.1.369). Catalysed by myo-inositol 2-dehydrogenase / D-chiro-inositol 1-dehydrogenase: An04g09480, An07g01710, An09g01970, An16g04750.
  Linamarin <=> Acetone cyanohydrin. Linamarin + H2O <=> Acetone cyanohydrin + beta-D-Glucose (R10040, EC 3.2.1.21). Catalysed by beta-glucosidase: An03g03740, An11g06080; beta-glucosidase: An03g05330, An06g02040, An07g07630, An07g09760, An08g08240, An11g00200, An14g01770, An15g01890, An15g04800, An17g00300, An17g00520, bgl1.
  Propan-2-ol <=> Acetone. Propan-2-ol + NAD+ <=> Acetone + NADH + H+ (R10703, EC 1.1.1.-). Catalysed by alcohol dehydrogenase: An10g00010.
  Very-long-chain (3R)-3-hydroxyacyl-CoA <=> Very-long-chain 3-oxoacyl-CoA. Very-long-chain (3R)-3-hydroxyacyl-CoA + NADP+ <=> Very-long-chain 3-oxoacyl-CoA + NADPH + H+ (R10826, EC 1.1.1.330). Catalysed by 17beta-estradiol 17-dehydrogenase / very-long-chain 3-oxoacyl-CoA reductase: An02g03570.
  Very-long-chain (3R)-3-hydroxyacyl-CoA <=> Very-long-chain trans-2,3-dehydroacyl-CoA. Very-long-chain (3R)-3-hydroxyacyl-CoA <=> Very-long-chain trans-2,3-dehydroacyl-CoA + H2O (R10827, EC 4.2.1.134). Catalysed by very-long-chain (3R)-3-hydroxyacyl-CoA dehydratase: An04g06650, An16g03550.
  L-Allothreonine <=> L-2-Amino-3-oxobutanoic acid. L-Allothreonine + NADP+ <=> L-2-Amino-3-oxobutanoic acid + NADPH + H+ (R10851, EC 1.1.1.381). Catalysed by 3-hydroxy acid dehydrogenase / malonic semialdehyde reductase: An01g02340.
  1-Phosphatidyl-1D-myo-inositol 3,5-bisphosphate <=> 1-Phosphatidyl-1D-myo-inositol 5-phosphate. 1-Phosphatidyl-1D-myo-inositol 3,5-bisphosphate + H2O <=> 1-Phosphatidyl-1D-myo-inositol 5-phosphate + Orthophosphate (R10928, EC 3.1.3.95). Catalysed by myotubularin-related protein 6/7/8: An18g03320.
  (S)-2-Aminobutanoate <=> 2-Oxobutanoate. (S)-2-Aminobutanoate + 2-Oxoglutarate <=> 2-Oxobutanoate + L-Glutamate (R10991, EC 2.6.1.42). Catalysed by branched-chain amino acid aminotransferase: An04g00430, An05g01100, An12g02890.
  (S)-2-Aminobutanoate <=> gamma-L-Glutamyl-L-2-aminobutyrate. ATP + L-Glutamate + (S)-2-Aminobutanoate <=> ADP + Orthophosphate + gamma-L-Glutamyl-L-2-aminobutyrate (R10993, EC 6.3.2.2). Catalysed by glutamate---cysteine ligase catalytic subunit: An02g09720, An08g01270.
  Isomaltose <=> D-Glucose. Isomaltose + H2O <=> alpha-D-Glucose + D-Glucose (R01718, EC 3.2.1.10). Catalysed by oligo-1,6-glucosidase: An13g03710.
  1-Phosphatidyl-1D-myo-inositol 3,5-bisphosphate <=> 1-Phosphatidyl-1D-myo-inositol 3-phosphate. 1-Phosphatidyl-1D-myo-inositol 3,5-bisphosphate + H2O <=> 1-Phosphatidyl-1D-myo-inositol 3-phosphate + Orthophosphate (R12124, EC 3.1.3.-). Catalysed by phosphatidylinositol 3,5-bisphosphate 5-phosphatase: An03g02670.
  Polyprenol <=> Dolichol. Dolichol + NADP+ <=> Polyprenol + NADPH + H+ (R12299, EC 1.3.1.94). Catalysed by 3-oxo-5-alpha-steroid 4-dehydrogenase 3 / polyprenol reductase: An18g04290.
  Dolichal <=> ditrans,polycis-Polyprenal. Dolichal + NADP+ <=> ditrans,polycis-Polyprenal + NADPH + H+ (R13444, EC 1.3.1.94). Catalysed by 3-oxo-5-alpha-steroid 4-dehydrogenase 3 / polyprenol reductase: An18g04290.
  C22972 <=> C22966 + Hexadecanoic acid. C22972 + H2O <=> C22966 + Hexadecanoic acid (R12687, EC 3.-.-.-). Catalysed by GPI inositol-deacylase: An07g02530.
  C22966 <=> C22967. C22966 + H2O <=> C22967 + Unsaturated fatty acid (R13395, EC 3.1.1.-). Catalysed by post-GPI attachment to proteins factor 3: An18g05180.
  Daidzin <=> Daidzein. Daidzin + H2O <=> Daidzein + beta-D-Glucose (R13051, EC 3.2.1.21). Catalysed by beta-glucosidase: An03g05330, An06g02040, An07g07630, An07g09760, An08g08240, An11g00200, An14g01770, An15g01890, An15g04800, An17g00300, An17g00520, bgl1.
  Acyl-[acyl-carrier protein] + Malonyl-[acyl-carrier protein] <=> 3-Oxoacyl-[acyl-carrier protein] + CO2 + Acyl-carrier protein (R02768, EC 2.3.1.179). Catalysed by 3-oxoacyl-[acyl-carrier-protein] synthase II: An02g14220.

Other genes on the map
  An14g04080: ubiquinol-cytochrome c reductase iron-sulfur subunit [K00411; EC 7.1.1.8]
  cob (Asnifp01): ubiquinol-cytochrome c reductase cytochrome b subunit [K00412]
  An07g01960: stearoyl-CoA desaturase (Delta-9 desaturase) [K00507; EC 1.14.19.1]
  An12g09940: stearoyl-CoA desaturase (Delta-9 desaturase) [K00507; EC 1.14.19.1]
  An01g05670: uncharacterized protein [K01535; EC 7.1.2.1]
  An02g12510: uncharacterized protein [K01535; EC 7.1.2.1]
  An16g05840: uncharacterized protein [K01535; EC 7.1.2.1]
  atp8 (Asnifp06): F-type H+-transporting ATPase subunit 8 [K02125]
  atp6 (Asnifp07): F-type H+-transporting ATPase subunit a [K02126]
  An16g07290: uncharacterized protein [K02127]
  An04g08190: F-type H+-transporting ATPase subunit c [K02128]
  atp9 (Asnifp11): F-type H+-transporting ATPase subunit c [K02128]
  An07g06560: uncharacterized protein [K02142]
  An08g02770: V-type H+-transporting ATPase subunit H [K02144]
  An02g10440: V-type H+-transporting ATPase subunit A [K02145; EC 7.1.2.2]
  An02g09250: V-type H+-transporting ATPase subunit d [K02146]
  An02g02020: V-type H+-transporting ATPase subunit B [K02147]
  An08g03000: V-type H+-transporting ATPase subunit C [K02148]
  An18g02470: V-type H+-transporting ATPase subunit D [K02149]
  An12g08760: V-type H+-transporting ATPase subunit E [K02150]
  An02g03300: V-type H+-transporting ATPase subunit F [K02151]
  An12g00640: V-type H+-transporting ATPase subunit G [K02152]
  An04g05310: V-type H+-transporting ATPase subunit a [K02154]
  An02g08020: V-type H+-transporting ATPase 16kDa proteolipid subunit [K02155]
  An07g05080: V-type H+-transporting ATPase 16kDa proteolipid subunit [K02155]
  cox1 (Asnifp10): cytochrome c oxidase subunit 1 [K02256; EC 7.1.1.9]
  cox2 (Asnifp13): cytochrome c oxidase subunit 2 [K02261]
  cox3 (Asnifp09): cytochrome c oxidase subunit 3 [K02262]
  cox5 (An14g04170): cytochrome c oxidase subunit 4 [K02263]
  An02g09930: uncharacterized protein [K02264]
  An02g01720: uncharacterized protein [K02267]
  An09g03990: uncharacterized protein [K02269]
  An16g09070: uncharacterized protein [K02564; EC 3.5.99.6]
  An15g05730: V-type H+-transporting ATPase 21kDa proteolipid subunit [K03661]
  An08g04910: uncharacterized protein [K03952]
  An08g10690: uncharacterized protein [K03953]
  An01g13530: uncharacterized protein [K05290]
  An15g06230: uncharacterized protein [K05533; EC 2.4.1.-]
  cyc (An02g01830): cytochrome c [K08738]
  An08g05160: omega-6 fatty acid desaturase / acyl-lipid omega-6 desaturase (Delta-12 desaturase) [K10256; EC 1.14.19.6, 1.14.19.22]
  An07g08720: trehalose 6-phosphate synthase complex regulatory subunit [K22337]
  An13g00400: trehalose 6-phosphate synthase complex regulatory subunit [K22337]
  An01g14970: bifunctional Delta-12/omega-3 fatty acid desaturase [K22993; EC 1.14.19.6, 1.14.19.-]
  An14g06980: bifunctional Delta-12/omega-3 fatty acid desaturase [K22993; EC 1.14.19.6, 1.14.19.-]
  An11g04780: uncharacterized protein [K25162]

Modules complete in this genome
  Valine/isoleucine biosynthesis, pyruvate => valine / 2-oxobutanoate => isoleucine (M00019)
  Serine biosynthesis, glycerate-3P => serine (M00020)
  Tryptophan biosynthesis, chorismate => tryptophan (M00023)
  Phenylalanine biosynthesis, chorismate => phenylpyruvate => phenylalanine (M00024)
  Tyrosine biosynthesis, chorismate => HPP => tyrosine (M00025)
  GABA (gamma-Aminobutyrate) shunt (M00027)
  Histidine biosynthesis, PRPP => histidine (M00026)
  Ornithine biosynthesis, glutamate => ornithine (M00028)
  Lysine biosynthesis, AAA pathway, 2-oxoglutarate => 2-aminoadipate => lysine (M00030)
  Ubiquinone biosynthesis, eukaryotes, 4-hydroxybenzoate + polyprenyl-PP => ubiquinone (M00128)
  De novo purine biosynthesis, PRPP + glutamine => IMP (M00048)
  Adenine ribonucleotide biosynthesis, IMP => ADP,ATP (M00049)
  De novo pyrimidine biosynthesis, glutamine (+ PRPP) => UMP (M00051)
  Pyrimidine ribonucleotide biosynthesis, UMP => UDP/UTP,CDP/CTP (M00052)
  Polyamine biosynthesis, arginine => ornithine => putrescine (M00134)
  Formaldehyde assimilation, xylulose monophosphate pathway (M00344)
  Deoxyribonucleotide biosynthesis, ADP/GDP/CDP/UDP => dATP/dGTP/dCTP/dUTP (M00053)
  Leucine degradation, leucine => acetoacetate + acetyl-CoA (M00036)
  beta-Oxidation, acyl-CoA synthesis (M00086)
  NADH:ubiquinone oxidoreductase, mitochondria (M00142)
  Cysteine biosynthesis, homocysteine + serine => cysteine (M00338)
  Citrate cycle, first carbon oxidation, oxaloacetate => 2-oxoglutarate (M00010)
  Glyoxylate cycle (M00012)
  Glycolysis, core module involving three-carbon compounds (M00002)
  Gluconeogenesis, oxaloacetate => fructose-6P (M00003)
  Pentose phosphate pathway (Pentose phosphate cycle) (M00004)
  PRPP biosynthesis, ribose-5P => PRPP (M00005)
  Lysine biosynthesis, 2-oxoglutarate => 2-oxoadipate (M00433)
  Pentose phosphate pathway, oxidative phase, glucose-6P => ribulose-5P (M00006)
  Glycolysis (Embden-Meyerhof pathway), glucose => pyruvate (M00001)
  Fatty acid elongation in endoplasmic reticulum (M00415)
  Pentose phosphate pathway, non-oxidative phase, fructose-6P => ribose-5P (M00007)
  Ergocalciferol biosynthesis, FPP => ergosterol/ergocalciferol (M00102)
  Malonate semialdehyde pathway, propanoyl-CoA => acetyl-CoA (M00013)
  Threonine biosynthesis, aspartate => homoserine => threonine (M00018)
  Biotin biosynthesis, pimeloyl-ACP/CoA => biotin (M00123)
  C5 isoprenoid biosynthesis, mevalonate pathway (M00095)
  Sphingosine biosynthesis (M00099)
  Cytochrome bc1 complex respiratory unit (M00151)
  UDP-Glc biosynthesis, Glc => UDP-Glc (M00549)
  Glycine cleavage system (M00621)
  Galacturonate degradation, fungi, galacturonate => glycerol (M00630)
  Galactose degradation, Leloir pathway, galactose => alpha-D-glucose-1P (M00632)
  Assimilatory nitrate reduction, nitrate => ammonia (M00531)
  UDP-Gal biosynthesis, Gal => UDP-Gal (M00554)
  N-glycosylation by oligosaccharyltransferase (M00072)
  Isoleucine biosynthesis, threonine => 2-oxobutanoate => isoleucine (M00570)
  Paspaline biosynthesis, geranylgeranyl-PP + indoleglycerol phosphate => paspaline (M00661)
  Leucine biosynthesis, 2-oxoisovalerate => 2-oxoisocaproate (M00432)
  Pectin degradation (M00081)
  Fatty acid biosynthesis, initiation (M00082)
  Fatty acid biosynthesis, elongation (M00083)
  beta-Oxidation (M00087)
  Phosphatidylethanolamine (PE) biosynthesis, ethanolamine => PE (M00092)
  Phosphatidylethanolamine (PE) biosynthesis, PA => PS => PE (M00093)
  Ceramide biosynthesis (M00094)
  Heme biosynthesis, animals and fungi, glycine => heme (M00868)
  Arginine biosynthesis, ornithine => arginine (M00844)
  Glycogen degradation, glycogen => glucose-6P (M00855)
  Pyrimidine deoxyribonucleotide biosynthesis, UDP => dTTP (M00938)
  Fusarinine C biosynthesis, ornithine => fusarinine C (M01071)
  UDP-Galf biosynthesis, UDP-Glc => UDP-Galf (M01004)
  GDP-Man biosynthesis, Man => GDP-Man (M01015)
  GDP-Man biosynthesis, Fru-6P => GDP-Man (M01000)

Related pathways
  Glycolysis / Gluconeogenesis; Citrate cycle (TCA cycle); Pentose phosphate pathway; Pentose and glucuronate interconversions; Fructose and mannose metabolism; Galactose metabolism; Ascorbate and aldarate metabolism; Fatty acid biosynthesis; Fatty acid elongation; Fatty acid degradation; Cutin, suberine and wax biosynthesis; Steroid biosynthesis; Ubiquinone and other terpenoid-quinone biosynthesis; Oxidative phosphorylation; Arginine biosynthesis; Purine metabolism; Caffeine metabolism; Pyrimidine metabolism; Alanine, aspartate and glutamate metabolism; Aflatoxin biosynthesis; Glycine, serine and threonine metabolism; Monobactam biosynthesis; Cysteine and methionine metabolism; Valine, leucine and isoleucine degradation; Valine, leucine and isoleucine biosynthesis; Lysine biosynthesis; Lysine degradation; Penicillin and cephalosporin biosynthesis; Arginine and proline metabolism; Histidine metabolism; Tyrosine metabolism; Phenylalanine metabolism; Tryptophan metabolism; Phenylalanine, tyrosine and tryptophan biosynthesis; Indole diterpene alkaloid biosynthesis; Staurosporine biosynthesis; beta-Alanine metabolism; Taurine and hypotaurine metabolism; Phosphonate and phosphinate metabolism; Selenocompound metabolism; Cyanoamino acid metabolism; D-Amino acid metabolism; Glutathione metabolism; Starch and sucrose metabolism; N-Glycan biosynthesis; Other glycan degradation; Various types of N-glycan biosynthesis; Other types of O-glycan biosynthesis; Mannose type O-glycan biosynthesis; Amino sugar and nucleotide sugar metabolism; Glycosaminoglycan degradation; Glycerolipid metabolism; Inositol phosphate metabolism; Glycosylphosphatidylinositol (GPI)-anchor biosynthesis; Glycerophospholipid metabolism; Ether lipid metabolism; Arachidonic acid metabolism; Linoleic acid metabolism; alpha-Linolenic acid metabolism; Sphingolipid metabolism; Glycosphingolipid biosynthesis - globo and isoglobo series; Pyruvate metabolism; Glyoxylate and dicarboxylate metabolism; Propanoate metabolism; Butanoate metabolism; C5-Branched dibasic acid metabolism; One carbon pool by folate; Methane metabolism; Thiamine metabolism; Riboflavin metabolism; Vitamin B6 metabolism; Nicotinate and nicotinamide metabolism; Pantothenate and CoA biosynthesis; Biotin metabolism; Lipoic acid metabolism; Folate biosynthesis; Atrazine degradation; Porphyrin metabolism; Terpenoid backbone biosynthesis; Diterpenoid biosynthesis; Carotenoid biosynthesis; Sesquiterpenoid and triterpenoid biosynthesis; Nitrogen metabolism; Sulfur metabolism; Biosynthesis of various plant secondary metabolites; Biosynthesis of unsaturated fatty acids; Biosynthesis of siderophore group nonribosomal peptides
